Pathway: Nucleotide metabolism - Bacillus velezensis TrigoCor1448
KEGG pathway bamt01232
Organism: Bacillus velezensis TrigoCor1448 (Prokaryotes > Bacteria > Bacilli > Bacillus)
The steps and any description are KEGG's general ones. This genome's genes are matched to them by orthology.
Class: Pathway map

Deoxyribonucleotide biosynthesis, ADP/GDP/CDP/UDP => dATP/dGTP/dCTP/dUTP (module M00053, complete in this genome):
1. ADP => dADP. dADP + Thioredoxin disulfide + H2O <=> Thioredoxin + ADP (R02017, EC 1.17.4.1). Catalysed by ribonucleoside-diphosphate reductase alpha chain: AJ82_09770; ribonucleoside-diphosphate reductase beta chain: AJ82_09775.
2. dADP <=> dATP. ATP + dADP <=> ADP + dATP (R01137, EC 2.7.4.6). Catalysed by nucleoside-diphosphate kinase: AJ82_11850.
3. New starting compound: GDP => dGDP. dGDP + Thioredoxin disulfide + H2O <=> GDP + Thioredoxin (R02019, EC 1.17.4.1). Catalysed by ribonucleoside-diphosphate reductase alpha chain: AJ82_09770; ribonucleoside-diphosphate reductase beta chain: AJ82_09775.
4. dGDP <=> dGTP. ATP + dGDP <=> ADP + dGTP (R01857, EC 2.7.4.6). Catalysed by nucleoside-diphosphate kinase: AJ82_11850.
5. New starting compound: CDP => dCDP. dCDP + Thioredoxin disulfide + H2O <=> Thioredoxin + CDP (R02024, EC 1.17.4.1). Catalysed by ribonucleoside-diphosphate reductase alpha chain: AJ82_09770; ribonucleoside-diphosphate reductase beta chain: AJ82_09775.
6. dCDP <=> dCTP. ATP + dCDP <=> ADP + dCTP (R02326, EC 2.7.4.6). Catalysed by nucleoside-diphosphate kinase: AJ82_11850.
7. New starting compound: UDP <=> dUDP. dUDP + Thioredoxin disulfide + H2O <=> Thioredoxin + UDP (R02018, EC 1.17.4.1). Catalysed by ribonucleoside-diphosphate reductase alpha chain: AJ82_09770; ribonucleoside-diphosphate reductase beta chain: AJ82_09775.
8. dUDP <=> dUTP. ATP + dUDP <=> ADP + dUTP (R02331, EC 2.7.4.6). Catalysed by nucleoside-diphosphate kinase: AJ82_11850.

Pyrimidine deoxyribonucleotide biosynthesis, UDP => dTTP (module M00938, complete in this genome):
1. UDP <=> dUDP. Reaction R02018 (AJ82_09770, AJ82_09775), as in step 7 of module M00053.
2. dUDP <=> dUTP. Reaction R02331 (AJ82_11850), as in step 8 of module M00053.
3. dUTP => dUMP. dUTP + H2O <=> dUMP + Diphosphate (R02100, EC 3.6.1.23). Catalysed by dUTP diphosphatase: AJ82_10030.
4. dUMP => dTMP. dUMP + 5,10-Methylenetetrahydrofolate <=> Dihydrofolate + dTMP (R02101, EC 2.1.1.45). Catalysed by thymidylate synthase: AJ82_11325.
5. dTMP => dTDP. ATP + dTMP <=> ADP + dTDP (R02094, EC 2.7.4.9). Catalysed by dTMP kinase: AJ82_00215.
6. dTDP <=> dTTP. ATP + dTDP <=> ADP + dTTP (R02093, EC 2.7.4.6). Catalysed by nucleoside-diphosphate kinase: AJ82_11850.

Guanine ribonucleotide biosynthesis, IMP => GDP,GTP (module M00050, complete in this genome):
1. IMP => Xanthosine 5'-phosphate. IMP + NAD+ + H2O <=> Xanthosine 5'-phosphate + NADH + H+ (R01130, EC 1.1.1.205). Catalysed by IMP dehydrogenase: AJ82_00070.
2. Xanthosine 5'-phosphate => GMP. ATP + Xanthosine 5'-phosphate + Ammonia <=> AMP + Diphosphate + GMP (R01230, EC 6.3.5.2). Catalysed by GMP synthase (glutamine-hydrolysing): AJ82_03760. Alternatively: ATP + Xanthosine 5'-phosphate + L-Glutamine + H2O <=> AMP + Diphosphate + GMP + L-Glutamate (R01231, EC 6.3.5.2). Catalysed by GMP synthase (glutamine-hydrolysing): AJ82_03760.
3. GMP <=> GDP. ATP + GMP <=> ADP + GDP (R00332, EC 2.7.4.8). Catalysed by guanylate kinase: AJ82_08890.
4. GDP <=> GTP. ATP + GDP <=> ADP + GTP (R00330, EC 2.7.4.6). Catalysed by nucleoside-diphosphate kinase: AJ82_11850.

Pyrimidine ribonucleotide biosynthesis, UMP => UDP/UTP,CDP/CTP (module M00052, complete in this genome):
1. UMP <=> UDP. ATP + UMP <=> ADP + UDP (R00158, EC 2.7.4.22). Catalysed by uridylate kinase: pyrH (AJ82_09315).
2. UDP <=> UTP. ATP + UDP <=> ADP + UTP (R00156, EC 2.7.4.6). Catalysed by nucleoside-diphosphate kinase: AJ82_11850.
3. UTP => CTP. ATP + UTP + Ammonia <=> ADP + Orthophosphate + CTP (R00571, EC 6.3.4.2). Catalysed by CTP synthase: AJ82_19370. Alternatively: ATP + UTP + L-Glutamine + H2O <=> ADP + Orthophosphate + CTP + L-Glutamate (R00573, EC 6.3.4.2). Catalysed by CTP synthase: AJ82_19370.
4. CTP <=> CDP. ATP + CDP <=> ADP + CTP (R00570, EC 2.7.4.6). Catalysed by nucleoside-diphosphate kinase: AJ82_11850.

Adenine ribonucleotide biosynthesis, IMP => ADP,ATP (module M00049, complete in this genome):
1. IMP => N6-(1,2-Dicarboxyethyl)-AMP. GTP + IMP + L-Aspartate <=> GDP + Orthophosphate + N6-(1,2-Dicarboxyethyl)-AMP (R01135, EC 6.3.4.4). Catalysed by adenylosuccinate synthase: AJ82_21115.
2. N6-(1,2-Dicarboxyethyl)-AMP => AMP. N6-(1,2-Dicarboxyethyl)-AMP <=> Fumarate + AMP (R01083, EC 4.3.2.2). Catalysed by adenylosuccinate lyase: AJ82_03830.
3. AMP <=> ADP. ATP + AMP <=> 2 ADP (R00127, EC 2.7.4.3). Catalysed by adenylate kinase: AJ82_00805.
4. ADP <=> ATP. ATP + NDP <=> ADP + Nucleoside triphosphate (R00331, EC 2.7.4.6). Catalysed by nucleoside-diphosphate kinase: AJ82_11850.

Adenine ribonucleotide degradation, AMP => Urate (module M00958, partly present):
1. AMP => IMP. Reaction R00181. No gene is listed for this step.
2. IMP => Inosine. IMP + H2O <=> Inosine + Orthophosphate (R01126, EC 3.1.3.5). Catalysed by 5'-nucleotidase: AJ82_05290; 2',3'-cyclic-nucleotide 2'-phosphodiesterase / 3'-nucleotidase / 5'-nucleotidase: cpdB (AJ82_04475).
3. From the substrate of step 1: AMP => Adenosine. AMP + H2O <=> Adenosine + Orthophosphate (R00183, EC 3.1.3.5). Catalysed by 5'-nucleotidase: AJ82_05290; 2',3'-cyclic-nucleotide 2'-phosphodiesterase / 3'-nucleotidase / 5'-nucleotidase: cpdB.
4. Adenosine => Inosine. Adenosine + H2O <=> Inosine + Ammonia (R01560, EC 3.5.4.4). Catalysed by purine-nucleoside/S-methyl-5'-thioadenosine phosphorylase / adenosine deaminase: AJ82_08695.
5. Inosine <=> Hypoxanthine. Inosine + Orthophosphate <=> Hypoxanthine + alpha-D-Ribose 1-phosphate (R01863, EC 2.4.2.1). Catalysed by purine-nucleoside phosphorylase: AJ82_12265; purine-nucleoside phosphorylase: AJ82_11030; purine-nucleoside/S-methyl-5'-thioadenosine phosphorylase / adenosine deaminase: AJ82_08695.
6. Hypoxanthine => Xanthine. Reaction R01768 or R01769. No gene is listed for this step.
7. Xanthine => Urate. Reaction R02103 or R02107. No gene is listed for this step.

Guanine ribonucleotide degradation, GMP => Urate (module M00959, partly present):
1. GMP => Guanosine. GMP + H2O <=> Guanosine + Orthophosphate (R01227, EC 3.1.3.5). Catalysed by 5'-nucleotidase: AJ82_05290; 2',3'-cyclic-nucleotide 2'-phosphodiesterase / 3'-nucleotidase / 5'-nucleotidase: cpdB.
2. Guanosine <=> Guanine. Guanosine + Orthophosphate <=> Guanine + alpha-D-Ribose 1-phosphate (R02147, EC 2.4.2.1). Catalysed by purine-nucleoside phosphorylase: AJ82_12265; purine-nucleoside phosphorylase: AJ82_11030; purine-nucleoside/S-methyl-5'-thioadenosine phosphorylase / adenosine deaminase: AJ82_08695.
3. Guanine => Xanthine. Reaction R01676. No gene is listed for this step.
4. Xanthine => Urate. Reaction R02103 or R02107. No gene is listed for this step.

Further reactions:
  Adenine <=> AMP. AMP + Diphosphate <=> Adenine + 5-Phospho-alpha-D-ribose 1-diphosphate (R00190, EC 2.4.2.7). Catalysed by adenine phosphoribosyltransferase: AJ82_13970.
  Adenine => Hypoxanthine. Adenine + H2O <=> Hypoxanthine + Ammonia (R01244, EC 3.5.4.2). Catalysed by adenine deaminase: AJ82_03885, AJ82_08185.
  Hypoxanthine => IMP. IMP + Diphosphate <=> Hypoxanthine + 5-Phospho-alpha-D-ribose 1-diphosphate (R01132, EC 2.4.2.8). Catalysed by hypoxanthine phosphoribosyltransferase: AJ82_00430.
  GMP => IMP. IMP + Ammonia + NADP+ <=> GMP + NADPH + H+ (R01134, EC 1.7.1.7). Catalysed by GMP reductase: AJ82_16515.
  Deoxyguanosine => dGMP. ATP + Deoxyguanosine <=> ADP + dGMP (R01967, EC 2.7.1.113). Catalysed by deoxyguanosine kinase: AJ82_00115.
  dGMP => Deoxyguanosine. dGMP + H2O <=> Deoxyguanosine + Orthophosphate (R01968, EC 3.1.3.5). Catalysed by 5'-nucleotidase: AJ82_05290; 2',3'-cyclic-nucleotide 2'-phosphodiesterase / 3'-nucleotidase / 5'-nucleotidase: cpdB.
  Deoxyguanosine <=> Guanine. Deoxyguanosine + Orthophosphate <=> Guanine + 2-Deoxy-D-ribose 1-phosphate (R01969, EC 2.4.2.1). Catalysed by purine-nucleoside phosphorylase: AJ82_12265; purine-nucleoside phosphorylase: AJ82_11030.
  Guanine => GMP. GMP + Diphosphate <=> Guanine + 5-Phospho-alpha-D-ribose 1-diphosphate (R01229, EC 2.4.2.22, 2.4.2.8). Catalysed by hypoxanthine phosphoribosyltransferase: AJ82_00430; xanthine phosphoribosyltransferase: AJ82_11520.
  dGMP <=> dGDP. ATP + dGMP <=> ADP + dGDP (R02090, EC 2.7.4.8). Catalysed by guanylate kinase: AJ82_08890.
  Uracil => UMP. UMP + Diphosphate <=> Uracil + 5-Phospho-alpha-D-ribose 1-diphosphate (R00966, EC 2.4.2.9). Catalysed by uracil phosphoribosyltransferase: upp (AJ82_19230); pyrimidine operon attenuation protein / uracil phosphoribosyltransferase: AJ82_08755.
  UMP => Uridine. UMP + H2O <=> Uridine + Orthophosphate (R00963, EC 3.1.3.5). Catalysed by 5'-nucleotidase: AJ82_05290; 2',3'-cyclic-nucleotide 2'-phosphodiesterase / 3'-nucleotidase / 5'-nucleotidase: cpdB.
  Uridine => UMP. ATP + Uridine <=> ADP + UMP (R00964, EC 2.7.1.48). Catalysed by uridine kinase: AJ82_13800.
  Uridine => UMP. GTP + Uridine <=> GDP + UMP (R00968, EC 2.7.1.48). Catalysed by uridine kinase: AJ82_13800.
  Uridine <=> Uracil. Uridine + Orthophosphate <=> Uracil + alpha-D-Ribose 1-phosphate (R01876, EC 2.4.2.2). Catalysed by pyrimidine-nucleoside phosphorylase: deoA (AJ82_20615).
  CMP => Cytidine. CMP + H2O <=> Cytidine + Orthophosphate (R00511, EC 3.1.3.5). Catalysed by 5'-nucleotidase: AJ82_05290; 2',3'-cyclic-nucleotide 2'-phosphodiesterase / 3'-nucleotidase / 5'-nucleotidase: cpdB.
  Cytidine => CMP. ATP + Cytidine <=> ADP + CMP (R00513, EC 2.7.1.48). Catalysed by uridine kinase: AJ82_13800.
  CMP <=> CDP. ATP + CMP <=> ADP + CDP (R00512, EC 2.7.4.25). Catalysed by CMP/dCMP kinase: AJ82_11940.
  Cytidine => CMP. GTP + Cytidine <=> GDP + CMP (R00517, EC 2.7.1.48). Catalysed by uridine kinase: AJ82_13800.
  Cytidine => Uridine. Cytidine + H2O <=> Uridine + Ammonia (R01878, EC 3.5.4.5). Catalysed by cytidine deaminase: AJ82_13340.
  Cytidine <=> Cytosine. Cytidine + Orthophosphate <=> Cytosine + alpha-D-Ribose 1-phosphate (R02296, EC 2.4.2.2). Catalysed by pyrimidine-nucleoside phosphorylase: deoA.
  dCMP => dUMP. dCMP + H2O <=> dUMP + Ammonia (R01663, EC 3.5.4.12). Catalysed by dCMP deaminase: AJ82_13495.
  dUMP => dUDP. ATP + dUMP <=> ADP + dUDP (R02098, EC 2.7.4.9). Catalysed by dTMP kinase: AJ82_00215.
  dUMP => Deoxyuridine. dUMP + H2O <=> Deoxyuridine + Orthophosphate (R02102, EC 3.1.3.5). Catalysed by 5'-nucleotidase: AJ82_05290; 2',3'-cyclic-nucleotide 2'-phosphodiesterase / 3'-nucleotidase / 5'-nucleotidase: cpdB.
  Deoxyuridine => dUMP. ATP + Deoxyuridine <=> ADP + dUMP (R02099, EC 2.7.1.21). Catalysed by thymidine kinase: AJ82_19315.
  dCMP => Deoxycytidine. dCMP + H2O <=> Deoxycytidine + Orthophosphate (R01664, EC 3.1.3.5). Catalysed by 5'-nucleotidase: AJ82_05290; 2',3'-cyclic-nucleotide 2'-phosphodiesterase / 3'-nucleotidase / 5'-nucleotidase: cpdB.
  Deoxycytidine => dCMP. ATP + Deoxycytidine <=> ADP + dCMP (R01666, EC 2.7.1.74). Catalysed by deoxyadenosine/deoxycytidine kinase: AJ82_00110.
  dCMP <=> dCDP. ATP + dCMP <=> ADP + dCDP (R01665, EC 2.7.4.25). Catalysed by CMP/dCMP kinase: AJ82_11940.
  Deoxycytidine => Deoxyuridine. Deoxycytidine + H2O <=> Deoxyuridine + Ammonia (R02485, EC 3.5.4.5). Catalysed by cytidine deaminase: AJ82_13340.
  dTMP => Thymidine. dTMP + H2O <=> Thymidine + Orthophosphate (R01569, EC 3.1.3.5). Catalysed by 5'-nucleotidase: AJ82_05290; 2',3'-cyclic-nucleotide 2'-phosphodiesterase / 3'-nucleotidase / 5'-nucleotidase: cpdB.
  Thymidine => dTMP. ATP + Thymidine <=> ADP + dTMP (R01567, EC 2.7.1.21). Catalysed by thymidine kinase: AJ82_19315.
  Thymidine <=> Thymine. Thymidine + Orthophosphate <=> Thymine + 2-Deoxy-D-ribose 1-phosphate (R01570, EC 2.4.2.2). Catalysed by pyrimidine-nucleoside phosphorylase: deoA.
  dTTP => dTMP. dTTP + H2O <=> dTMP + Diphosphate (R11323, EC 3.6.1.-). Catalysed by nucleoside triphosphate pyrophosphatase: AJ82_14175.
  Adenosine <=> Adenine. Adenosine + Orthophosphate <=> Adenine + alpha-D-Ribose 1-phosphate (R01561, EC 2.4.2.1). Catalysed by purine-nucleoside phosphorylase: AJ82_12265; purine-nucleoside phosphorylase: AJ82_11030; purine-nucleoside/S-methyl-5'-thioadenosine phosphorylase / adenosine deaminase: AJ82_08695.
  Xanthine => Xanthosine 5'-phosphate. Xanthosine 5'-phosphate + Diphosphate <=> Xanthine + 5-Phospho-alpha-D-ribose 1-diphosphate (R02142, EC 2.4.2.22, 2.4.2.8). Catalysed by hypoxanthine phosphoribosyltransferase: AJ82_00430; xanthine phosphoribosyltransferase: AJ82_11520.
  Xanthosine 5'-phosphate => Xanthosine. Xanthosine 5'-phosphate + H2O <=> Xanthosine + Orthophosphate (R02719, EC 3.1.3.5). Catalysed by 5'-nucleotidase: AJ82_05290; 2',3'-cyclic-nucleotide 2'-phosphodiesterase / 3'-nucleotidase / 5'-nucleotidase: cpdB.
  Xanthosine <=> Xanthine. Xanthosine + Orthophosphate <=> Xanthine + alpha-D-Ribose 1-phosphate (R02297, EC 2.4.2.1). Catalysed by purine-nucleoside phosphorylase: AJ82_12265; purine-nucleoside phosphorylase: AJ82_11030.
  UTP => UMP. UTP + H2O <=> UMP + Diphosphate (R00662, EC 3.6.1.-). Catalysed by nucleoside triphosphate pyrophosphatase: AJ82_14175.
  CTP => CMP. CTP + H2O <=> CMP + Diphosphate (R00515, EC 3.6.1.-). Catalysed by nucleoside triphosphate pyrophosphatase: AJ82_14175.
  XTP => Xanthosine 5'-phosphate. XTP + H2O <=> Xanthosine 5'-phosphate + Diphosphate (R02720, EC 3.6.1.66). Catalysed by XTP/dITP diphosphohydrolase: AJ82_14360.
  dIDP <=> dITP. ATP + dIDP <=> ADP + dITP (R03530, EC 2.7.4.6). Catalysed by nucleoside-diphosphate kinase: AJ82_11850.
  dITP => 2'-Deoxyinosine 5'-phosphate. dITP + H2O <=> 2'-Deoxyinosine 5'-phosphate + Diphosphate (R03531, EC 3.6.1.66). Catalysed by XTP/dITP diphosphohydrolase: AJ82_14360.
  2'-Deoxyinosine 5'-phosphate => Deoxyinosine. 2'-Deoxyinosine 5'-phosphate + H2O <=> Deoxyinosine + Orthophosphate (R12958, EC 3.1.3.5). Catalysed by 5'-nucleotidase: AJ82_05290; 2',3'-cyclic-nucleotide 2'-phosphodiesterase / 3'-nucleotidase / 5'-nucleotidase: cpdB.
  Deoxyinosine <=> Hypoxanthine. Deoxyinosine + Orthophosphate <=> Hypoxanthine + 2-Deoxy-D-ribose 1-phosphate (R02748, EC 2.4.2.1). Catalysed by purine-nucleoside phosphorylase: AJ82_12265; purine-nucleoside phosphorylase: AJ82_11030.
  IDP <=> ITP. ATP + IDP <=> ADP + ITP (R00722, EC 2.7.4.6). Catalysed by nucleoside-diphosphate kinase: AJ82_11850.
  dAMP <=> dADP. ATP + dAMP <=> ADP + dADP (R01547, EC 2.7.4.3). Catalysed by adenylate kinase: AJ82_00805.
  dAMP => Deoxyadenosine. dAMP + H2O <=> Deoxyadenosine + Orthophosphate (R02088, EC 3.1.3.5). Catalysed by 5'-nucleotidase: AJ82_05290; 2',3'-cyclic-nucleotide 2'-phosphodiesterase / 3'-nucleotidase / 5'-nucleotidase: cpdB.
  Deoxyadenosine => dAMP. ATP + Deoxyadenosine <=> ADP + dAMP (R02089, EC 2.7.1.76). Catalysed by deoxyadenosine/deoxycytidine kinase: AJ82_00110.
  Deoxyadenosine <=> Adenine. Deoxyadenosine + Orthophosphate <=> Adenine + 2-Deoxy-D-ribose 1-phosphate (R02557, EC 2.4.2.1). Catalysed by purine-nucleoside phosphorylase: AJ82_12265; purine-nucleoside phosphorylase: AJ82_11030.

Modules complete in this genome:
  Adenine ribonucleotide biosynthesis, IMP => ADP,ATP (M00049)
  Guanine ribonucleotide biosynthesis, IMP => GDP,GTP (M00050)
  Pyrimidine ribonucleotide biosynthesis, UMP => UDP/UTP,CDP/CTP (M00052)
  Deoxyribonucleotide biosynthesis, ADP/GDP/CDP/UDP => dATP/dGTP/dCTP/dUTP (M00053)
  Pyrimidine deoxyribonucleotide biosynthesis, UDP => dTTP (M00938)
